Path2Models BMID000000140321: Fatty acid biosynthesis
Organism: Marinithermus hydrothermalis (strain DSM 14884 / JCM 11576 / T1)
44 reactions and 16 genes.
The model assigns no subsystems; reactions are grouped by the KEGG pathway of their KEGG reaction, so a group may be only a fragment of its pathway. Arrows are two-way because the pipeline did not curate directions.

reaction | equation | compartment | EC | gene rule | PMID
MNXR1839_i: R07765 | H(+) + NADH(2-) + (2E)-Octadecenoyl-[acp] ⇌ Octadecanoyl-[acyl-carrier protein] + NAD(+) | intracellular | 1.3.1.93 | Marky_0351 | -
MNXR1835_i: Hexadecanoyl-[acyl-carrier protein]:malonyl-CoA C-acyltransferase(decarboxylating, oxoacyl- and enoyl-reducing) | H(+) + NADH(2-) + trans-Hexadec-2-enoyl-[acp] ⇌ NAD(+) + palmitoyl-[acyl-carrier protein] | intracellular | 1.3.1.9, 2.3.1.86 | Marky_0351 | -
MNXR36453_i: R07762 | CO(2) + 3-Oxostearoyl-[acp] + holo-[acyl-carrier protein] ⇌ carboxyacetyl-[acyl-carrier protein] + palmitoyl-[acyl-carrier protein] | intracellular | 2.3.1.179, 2.3.1.199, 2.3.1.41 | Marky_0841 | -
MNXR1836_i: Hexadecanoyl-[acyl-carrier protein:malonyl-CoA C-acyltransferase(decarboxylating, oxoacyl- and enoyl-reducing and thioester-hydrolysing) | H(+) + trans-Hexadec-2-enoyl-[acp] + NADPH ⇌ NADP(+) + palmitoyl-[acyl-carrier protein] | intracellular | 1.3.1.10, 2.3.1.85 | Marky_0351 | -
MNXR192_i: R07763 | H(+) + 3-Oxostearoyl-[acp] + NADPH ⇌ 3-Hydroxyoctadecanoyl-[acp] + NADP(+) | intracellular | 1.1.1.100 | Marky_0843 or Marky_1670 | -
MNXR148_i: R07764 | H2O + (2E)-Octadecenoyl-[acp] ⇌ 3-Hydroxyoctadecanoyl-[acp] | intracellular | 4.2.1.134 | Marky_0343 | -
MNXR190_i: (3R)-3-Hydroxypalmitoyl-[acyl-carrier-protein]:NADP+ oxidoreductase | H(+) + 3-oxopalmitoyl-[acyl-carrier protein] + NADPH ⇌ (3R)-3-Hydroxypalmitoyl-[acyl-carrier protein] + NADP(+) | intracellular | 1.1.1.100, 2.3.1.85, 2.3.1.86 | Marky_0843 or Marky_1670 | -
MNXR146_i: (3R)-3-Hydroxypalmitoyl-[acyl-carrier-protein] hydro-lyase | H2O + trans-Hexadec-2-enoyl-[acp] ⇌ (3R)-3-Hydroxypalmitoyl-[acyl-carrier protein] | intracellular | 2.3.1.85, 2.3.1.86, 4.2.1.59, 4.2.1.61 | Marky_0343 | -
MNXR188_i: (3R)-3-Hydroxytetradecanoyl-[acyl-carrier-protein]:NADP+ oxidoreductase | H(+) + 3-Oxotetradecanoyl-[acp] + NADPH ⇌ (3R)-3-Hydroxytetradecanoyl-[acyl-carrier protein] + NADP(+) | intracellular | 1.1.1.100, 2.3.1.85, 2.3.1.86 | Marky_0843 or Marky_1670 | -
MNXR144_i: (3R)-3-Hydroxypalmitoyl-[acyl-carrier-protein] hydro-lyase | H2O + trans-Tetradec-2-enoyl-[acp] ⇌ (3R)-3-Hydroxytetradecanoyl-[acyl-carrier protein] | intracellular | 2.3.1.85, 2.3.1.86, 4.2.1.59, 4.2.1.61 | Marky_0343 | -
MNXR186_i: (3R)-3-Hydroxydodecanoyl-[acyl-carrier-protein]:NADP+ oxidoreductase | H(+) + 3-Oxododecanoyl-[acp] + NADPH ⇌ (R)-3-Hydroxydodecanoyl-[acp] + NADP(+) | intracellular | 1.1.1.100, 2.3.1.85, 2.3.1.86 | Marky_0843 or Marky_1670 | -
MNXR142_i: (3R)-3-Hydroxybutanoyl-[acyl-carrier-protein] hydro-lyase | H2O + trans-Dodec-2-enoyl-[acp] ⇌ (R)-3-Hydroxydodecanoyl-[acp] | intracellular | 2.3.1.85, 2.3.1.86, 4.2.1.58, 4.2.1.59, 4.2.1.60, 4.2.1.61 | Marky_0343 | -
MNXR185_i: (3R)-3-Hydroxydecanoyl-[acyl-carrier-protein]:NADP+ oxidoreductase | H(+) + 3-Oxodecanoyl-[acp] + NADPH ⇌ (3R)-3-Hydroxydecanoyl-[acyl-carrier protein] + NADP(+) | intracellular | 1.1.1.100, 2.3.1.85, 2.3.1.86 | Marky_0843 or Marky_1670 | -
MNXR141_i: (3R)-3-Hydroxybutanoyl-[acyl-carrier-protein] hydro-lyase | H2O + trans-Dec-2-enoyl-[acp] ⇌ (3R)-3-Hydroxydecanoyl-[acyl-carrier protein] | intracellular | 2.3.1.85, 2.3.1.86, 4.2.1.58, 4.2.1.59, 4.2.1.60, 4.2.1.61 | Marky_0343 | -
MNXR196_i: (3R)-3-Hydroxyoctanoyl-[acyl-carrier-protein]:NADP+ oxidoreductase | H(+) + 3-Oxooctanoyl-[acp] + NADPH ⇌ (3R)-3-Hydroxyoctanoyl-[acyl-carrier protein] + NADP(+) | intracellular | 1.1.1.100, 2.3.1.85, 2.3.1.86 | Marky_0843 or Marky_1670 | -
MNXR152_i: (3R)-3-Hydroxybutanoyl-[acyl-carrier-protein] hydro-lyase | H2O + trans-Oct-2-enoyl-[acp] ⇌ (3R)-3-Hydroxyoctanoyl-[acyl-carrier protein] | intracellular | 2.3.1.85, 2.3.1.86, 4.2.1.58, 4.2.1.59, 4.2.1.61 | Marky_0343 | -
MNXR195_i: (3R)-3-Hydroxyhexanoyl-[acyl-carrier-protein]:NADP+ oxidoreductase | H(+) + 3-Oxohexanoyl-[acp] + NADPH ⇌ (R)-3-Hydroxyhexanoyl-[acp] + NADP(+) | intracellular | 1.1.1.100, 2.3.1.85, 2.3.1.86 | Marky_0843 or Marky_1670 | -
MNXR151_i: (3R)-3-Hydroxybutanoyl-[acyl-carrier-protein] hydro-lyase | H2O + trans-Hex-2-enoyl-[acp] ⇌ (R)-3-Hydroxyhexanoyl-[acp] | intracellular | 2.3.1.85, 2.3.1.86, 4.2.1.58, 4.2.1.59 | Marky_0343 | -
MNXR15709_i: (3R)-3-Hydroxybutanoyl-[acyl-carrier protein]:NADP+ oxidoreductase | H(+) + acetoacetyl-[acyl-carrier protein] + NADPH ⇌ NADP(+) + (3R)-3-Hydroxybutanoyl-[acyl-carrier protein] | intracellular | 1.1.1.100, 2.3.1.85, 2.3.1.86 | Marky_0843 or Marky_1670 | -
MNXR7646_i: (3R)-3-Hydroxybutanoyl-[acyl-carrier-protein] hydro-lyase | H2O + But-2-enoyl-[acyl-carrier protein] ⇌ (3R)-3-Hydroxybutanoyl-[acyl-carrier protein] | intracellular | 4.2.1.58, 4.2.1.59 | Marky_0343 | -
MNXR1832_i: Tetradecanoyl-[acyl-carrier protein]:malonyl-CoA C-acyltransferase(decarboxylating, oxoacyl- and enoyl-reducing and thioester-hydrolysing) | H(+) + trans-Tetradec-2-enoyl-[acp] + NADPH ⇌ NADP(+) + myristoyl-[acyl-carrier protein] | intracellular | 1.3.1.10, 2.3.1.85 | Marky_0351 | -
MNXR36129_i: Tetradecanoyl-[acyl-carrier protein]:malonyl-[acyl-carrier-protein] C-acyltransferase (decarboxylating) | CO(2) + 3-oxopalmitoyl-[acyl-carrier protein] + holo-[acyl-carrier protein] ⇌ carboxyacetyl-[acyl-carrier protein] + myristoyl-[acyl-carrier protein] | intracellular | 2.3.1.179, 2.3.1.180, 2.3.1.41, 2.3.1.85, 2.3.1.86 | Marky_0841 | -
MNXR36022_i: Acyl-[acyl-carrier-protein]:malonyl-[acyl-carrier-protein] C-acyltransferase (decarboxylating) | acetyl-[acyl-carrier protein] + carboxyacetyl-[acyl-carrier protein] ⇌ acetoacetyl-[acyl-carrier protein] + CO(2) + holo-[acyl-carrier protein] | intracellular | 2.3.1.179, 2.3.1.180, 2.3.1.41, 2.3.1.85, 2.3.1.86 | Marky_0845 or Marky_1880 or Marky_2144 or Marky_0841 | -
MNXR35617_i: acetyl-CoA:[acyl-carrier-protein] S-acetyltransferase | CoA + acetyl-[acyl-carrier protein] ⇌ acetyl-CoA(4-) + holo-[acyl-carrier protein] | intracellular | 2.3.1.179, 2.3.1.180, 2.3.1.38, 2.3.1.41, 2.3.1.85, 2.3.1.86 | Marky_0845 or Marky_1880 or Marky_2144 | -
MNXR54913_i: dodecanoyl-[acyl-carrier-protein]:malonyl-[acyl-carrier-protein] C-acyltransferase (decarboxylating) | CO(2) + 3-Oxotetradecanoyl-[acp] + holo-[acyl-carrier protein] ⇌ carboxyacetyl-[acyl-carrier protein] + a dodecanoyl-[acp] | intracellular | 2.3.1.179, 2.3.1.180, 2.3.1.41, 2.3.1.85, 2.3.1.86 | Marky_0841 | -
MNXR55308_i: Dodecanoyl-[acyl-carrier protein]:malonyl-CoA C-acyltransferase(decarboxylating, oxoacyl- and enoyl-reducing) | H(+) + NADH(2-) + trans-Dodec-2-enoyl-[acp] ⇌ a dodecanoyl-[acp] + NAD(+) | intracellular | 1.3.1.9, 2.3.1.86 | Marky_0351 | -
MNXR55309_i: Dodecanoyl-[acyl-carrier protein]: malonyl-CoA C-acyltransferase(decarboxylating, oxoacyl- and enoyl-reducing and thioester-hydrolysing) | H(+) + trans-Dodec-2-enoyl-[acp] + NADPH ⇌ NADP(+) + a dodecanoyl-[acp] | intracellular | 1.3.1.10, 2.3.1.85 | Marky_0351 | -
MNXR36855_i: Dodecanoyl-[acyl-carrier-protein] hydrolase | H2O + a dodecanoyl-[acp] ⇌ H(+) + laurate + holo-[acyl-carrier protein] | intracellular | 3.1.2.14, 3.1.2.21 | - | -
MNXR36128_i: Decanoyl-[acyl-carrier protein]:malonyl-[acyl-carrier-protein] C-acyltransferase (decarboxylating) | CO(2) + 3-Oxododecanoyl-[acp] + holo-[acyl-carrier protein] ⇌ decanoyl-[acyl-carrier protein] + carboxyacetyl-[acyl-carrier protein] | intracellular | 2.3.1.179, 2.3.1.180, 2.3.1.41, 2.3.1.85, 2.3.1.86 | Marky_0841 | -
MNXR1825_i: Decanoyl-[acyl-carrier protein]:malonyl-CoA C-acyltransferase(decarboxylating, oxoacyl- and enoyl-reducing) | H(+) + NADH(2-) + trans-Dec-2-enoyl-[acp] ⇌ decanoyl-[acyl-carrier protein] + NAD(+) | intracellular | 1.3.1.9, 2.3.1.86 | Marky_0351 | -
MNXR1826_i: Decanoyl-[acyl-carrier protein]:malonyl-CoA C-acyltransferase(decarboxylating, oxoacyl- and enoyl-reducing and thioester-hydrolysing) | H(+) + trans-Dec-2-enoyl-[acp] + NADPH ⇌ decanoyl-[acyl-carrier protein] + NADP(+) | intracellular | 1.3.1.10, 2.3.1.85 | Marky_0351 | -
MNXR1848_i: Octanoyl-[acyl-carrier protein]:malonyl-CoA C-acyltransferase(decarboxylating, oxoacyl- and enoyl-reducing and thioester-hydrolysing) | H(+) + trans-Oct-2-enoyl-[acp] + NADPH ⇌ NADP(+) + octanoyl-[acyl-carrier protein] | intracellular | 1.3.1.10, 2.3.1.85 | Marky_0351 | -
MNXR1846_i: Hexanoyl-[acyl-carrier protein]:oxoacyl- and enoyl-reducing and thioester-hydrolysing) | H(+) + trans-Hex-2-enoyl-[acp] + NADPH ⇌ Hexanoyl-[acp] + NADP(+) | intracellular | 1.3.1.10, 2.3.1.85 | Marky_0351 | -
MNXR36126_i: hexanoyl-[acyl-carrier protein]:malonyl-[acyl-carrier-protein] C-acyltransferase (decarboxylating) | CO(2) + 3-Oxooctanoyl-[acp] + holo-[acyl-carrier protein] ⇌ carboxyacetyl-[acyl-carrier protein] + Hexanoyl-[acp] | intracellular | 2.3.1.179, 2.3.1.180, 2.3.1.41, 2.3.1.85, 2.3.1.86 | Marky_0841 | -
MNXR1845_i: Hexanoyl-[acyl-carrier protein]:malonyl-CoA C-acyltransferase(decarboxylating, oxoacyl- and enoyl-reducing) | H(+) + NADH(2-) + trans-Hex-2-enoyl-[acp] ⇌ Hexanoyl-[acp] + NAD(+) | intracellular | 1.3.1.9, 2.3.1.86 | Marky_0351 | -
MNXR1831_i: Tetradecanoyl-[acyl-carrier protein]:malonyl-CoA C-acyltransferase(decarboxylating, oxoacyl- and enoyl-reducing) | H(+) + NADH(2-) + trans-Tetradec-2-enoyl-[acp] ⇌ myristoyl-[acyl-carrier protein] + NAD(+) | intracellular | 1.3.1.9, 2.3.1.86 | Marky_0351 | -
MNXR1847_i: Octanoyl-[acyl-carrier protein]:malonyl-CoA C-acyltransferase(decarboxylating, oxoacyl- and enoyl-reducing) | H(+) + NADH(2-) + trans-Oct-2-enoyl-[acp] ⇌ NAD(+) + octanoyl-[acyl-carrier protein] | intracellular | 1.3.1.9, 2.3.1.86 | Marky_0351 | -
MNXR1843_i: Butyryl-[acyl-carrier protein]:malonyl-CoA C-acyltransferase(decarboxylating, oxoacyl- and enoyl-reducing) | H(+) + NADH(2-) + But-2-enoyl-[acyl-carrier protein] ⇌ Butyryl-[acp] + NAD(+) | intracellular | 1.3.1.9, 2.3.1.86 | Marky_0351 | -
MNXR36125_i: butyryl-[acyl-carrier protein]:malonyl-[acyl-carrier-protein] C-acyltransferase (decarboxylating) | CO(2) + 3-Oxohexanoyl-[acp] + holo-[acyl-carrier protein] ⇌ carboxyacetyl-[acyl-carrier protein] + Butyryl-[acp] | intracellular | 2.3.1.179, 2.3.1.180, 2.3.1.41, 2.3.1.85, 2.3.1.86 | Marky_0841 | -
MNXR1844_i: Butyryl-[acyl-carrier protein]:malonyl-CoA C-acyltransferase(decarboxylating, oxoacyl- and enoyl-reducing and thioester-hydrolysing) | H(+) + But-2-enoyl-[acyl-carrier protein] + NADPH ⇌ Butyryl-[acp] + NADP(+) | intracellular | 1.3.1.10 | Marky_0351 | -
MNXR36127_i: Octanoyl-[acyl-carrier protein]:malonyl-[acyl-carrier-protein] C-acyltransferase (decarboxylating) | CO(2) + 3-Oxodecanoyl-[acp] + holo-[acyl-carrier protein] ⇌ carboxyacetyl-[acyl-carrier protein] + octanoyl-[acyl-carrier protein] | intracellular | 2.3.1.179, 2.3.1.180, 2.3.1.41, 2.3.1.85, 2.3.1.86 | Marky_0841 | -
MNXR35619_i: Malonyl-CoA:[acyl-carrier-protein] S-malonyltransferase | CoA + carboxyacetyl-[acyl-carrier protein] ⇌ malonyl-CoA(5-) + holo-[acyl-carrier protein] | intracellular | 2.3.1.0, 2.3.1.39, 2.3.1.85, 2.3.1.86 | Marky_0844 | -
MNXR358_i: Acetyl-CoA:carbon-dioxide ligase (ADP-forming) | H(+) + malonyl-CoA(5-) + ADP + phosphate ⇌ acetyl-CoA(4-) + ATP + bicarbonate | intracellular | 6.4.1.2 | Marky_0371 or Marky_0372 or Marky_0819 or Marky_0820 | -
MNXR2003_i: Palmitate:CoA ligase (AMP-forming) | diphosphate(3-) + AMP + palmitoyl-CoA ⇌ palmitate + CoA + ATP | intracellular | 6.2.1.12, 6.2.1.3 | Marky_1306 or Marky_1388 or Marky_1389 | -